Cardiolipin Biosynthesis CL(18:2(9Z,12Z)/22:6(4Z,7Z,10Z,13Z,16Z,19Z)/18:1(9Z)/20:4(5Z,8Z,11Z,14Z)) (SMP0255786)

Organism: Homo sapiens
Category: Metabolic

Description
Cardiolipin (CL) is an important component of the inner mitochondrial membrane where it constitutes about 20% of the total lipid composition. It is essential for the optimal function of numerous enzymes that are involved in mitochondrial energy metabolism (Wikipedia). Cardiolipin biosynthesis occurs mainly in the mitochondria, but there also exists an alternative synthesis route for CDP-diacylglycerol that takes place in the endoplasmic reticulum. This second route may supplement this pathway. All membrane-localized enzymes are coloured dark green in the image. First, dihydroxyacetone phosphate (or glycerone phosphate) from glycolysis is used by the cytosolic enzyme glycerol-3-phosphate dehydrogenase [NAD(+)] to synthesize sn-glycerol 3-phosphate. Second, the mitochondrial outer membrane enzyme glycerol-3-phosphate acyltransferase esterifies an acyl-group to the sn-1 position of sn-glycerol 3-phosphate to form 1-acyl-sn-glycerol 3-phosphate (lysophosphatidic acid or LPA). Third, the enzyme 1-acyl-sn-glycerol-3-phosphate acyltransferase converts LPA into phosphatidic acid (PA or 1,2-diacyl-sn-glycerol 3-phosphate) by esterifying an acyl-group to the sn-2 position of the glycerol backbone. PA is then transferred to the inner mitochondrial membrane to continue cardiolipin synthesis. Fourth, magnesium-dependent phosphatidate cytidylyltransferase catalyzes the conversion of PA into CDP-diacylglycerol. Fifth, CDP-diacylglycerol--glycerol-3-phosphate 3-phosphatidyltransferase synthesizes phosphatidylglycerophosphate (PGP). Sixth, phosphatidylglycerophosphatase and protein-tyrosine phosphatase dephosphorylates PGP to form phosphatidylglycerol (PG). Last, cardiolipin synthase catalyzes the synthesis of cardiolipin by transferring a phosphatidyl group from a second CDP-diacylglycerol to PG. It requires a divalent metal cation cofactor.

Proteins
Glycerol-3-phosphate dehydrogenase [NAD(+)], cytoplasmic (GPD1, P21695); 1-Acyl-sn-glycerol-3-phosphate acyltransferase epsilon (AGPAT5, Q9NUQ2); Phosphatidate cytidylyltransferase 2 (CDS2, O95674); CDP-diacylglycerol--glycerol-3-phosphate 3-phosphatidyltransferase, mitochondrial (PGS1, Q32NB8); Phosphatidylglycerophosphatase and protein-tyrosine phosphatase 1 (PTPMT1, Q8WUK0); Cardiolipin synthase (CRLS1, Q9UJA2); Glycerol-3-phosphate acyltransferase

Genes in the diagram
GPAM

Metabolites
CDP-DG(18:1(9Z)/20:4(5Z,8Z,11Z,14Z)); CDP-DG(18:2(9Z,12Z)/22:6(4Z,7Z,10Z,13Z,16Z,19Z)); Coenzyme A; Cytidine monophosphate; Cytidine triphosphate; Dihydroxyacetone phosphate; Docosahexaenoyl-CoA; Glycerol 3-phosphate; Hydrogen Ion; Linoleoyl-CoA; LysoPA(18:2(9Z,12Z)/0:0); NAD; NADH; PA(18:2(9Z,12Z)/22:6(4Z,7Z,10Z,13Z,16Z,19Z)); PG(16:0/16:0); PGP(18:2(9Z,12Z)/22:6(4Z,7Z,10Z,13Z,16Z,19Z)); Phosphate; Pyrophosphate; Water

Reactions among these elements
1. Dihydroxyacetone phosphate + NADH => Glycerol 3-phosphate + NAD; catalysed by Glycerol-3-phosphate dehydrogenase [NAD(+)], cytoplasmic (GPD1)
2. Linoleoyl-CoA + Glycerol 3-phosphate => Coenzyme A + LysoPA(18:2(9Z,12Z)/0:0); catalysed by Glycerol-3-phosphate acyltransferase (GPAM), glycerol-3-phosphate acyltransferase
3. LysoPA(18:2(9Z,12Z)/0:0) + Docosahexaenoyl-CoA => PA(18:2(9Z,12Z)/22:6(4Z,7Z,10Z,13Z,16Z,19Z)) + Coenzyme A; catalysed by 1-Acyl-sn-glycerol-3-phosphate acyltransferase epsilon (AGPAT5)
4. Cytidine triphosphate + PA(18:2(9Z,12Z)/22:6(4Z,7Z,10Z,13Z,16Z,19Z)) => Pyrophosphate + CDP-DG(18:2(9Z,12Z)/22:6(4Z,7Z,10Z,13Z,16Z,19Z)); catalysed by Phosphatidate cytidylyltransferase 2 (CDS2)
5. CDP-DG(18:2(9Z,12Z)/22:6(4Z,7Z,10Z,13Z,16Z,19Z)) + Glycerol 3-phosphate => PGP(18:2(9Z,12Z)/22:6(4Z,7Z,10Z,13Z,16Z,19Z)) + Cytidine monophosphate; catalysed by CDP-diacylglycerol--glycerol-3-phosphate 3-phosphatidyltransferase, mitochondrial (PGS1)

References
PMID 16678169, PMID 21173190, PMID 22409430, PMID 16460752, PMID 24549054, PMID 7772607, PMID 14702039, PMID 17974005